Metabolic pathways - Paralcaligenes sp. KSB-10 (part 6 of 8)
KEGG pathway park01100
Organism: Paralcaligenes sp. KSB-10 (Prokaryotes > Bacteria > Betaproteobacteria > Paralcaligenes)
The steps and any description are KEGG's general ones. This genome's genes are matched to them by orthology.

Further reactions
  Terephthalate <=> (3S,4R)-3,4-Dihydroxycyclohexa-1,5-diene-1,4-dicarboxylate. Terephthalate + Oxygen + NADH + H+ <=> (3S,4R)-3,4-Dihydroxycyclohexa-1,5-diene-1,4-dicarboxylate + NAD+ (R05148, EC 1.14.12.15). Catalysed by terephthalate 1,2-dioxygenase oxygenase component beta subunit: LSG25_11505.
  D-Glucose 1-phosphate <=> D-Glucose 6-phosphate (R08639, EC 5.4.2.2). Catalysed by phosphoglucomutase: pgm; phosphomannomutase / phosphoglucomutase: LSG25_19330.
  D-Arginine <=> 5-Guanidino-2-oxopentanoate. D-Arginine + Acceptor + H2O <=> 5-Guanidino-2-oxopentanoate + Ammonia + Reduced acceptor (R11018, EC 1.4.99.6). Catalysed by D-arginine dehydrogenase: LSG25_19070.
  Thiosulfate <=> Tetrathionate. 2 Thiosulfate + 2 Ferricytochrome c <=> Tetrathionate + 2 Ferrocytochrome c (R00029, EC 1.8.2.2). Catalysed by thiosulfate dehydrogenase: LSG25_02445.
  Hexadecanoic acid <=> Palmitoyl-CoA. ATP + Hexadecanoic acid + CoA <=> AMP + Palmitoyl-CoA + Diphosphate (R01280, EC 6.2.1.3). Catalysed by long-chain-fatty-acid---CoA ligase: LSG25_08045, LSG25_12570.
  Ubiquinone + NADH + H+ => Ubiquinol + NAD+. Ubiquinone + NADH + H+ + 4 H+ <=> Ubiquinol + NAD+ + 4 H+ (R11945, EC 7.1.1.2). Catalysed by NADH-quinone oxidoreductase subunit A: LSG25_09790; NADH-quinone oxidoreductase subunit B: LSG25_09785; NADH-quinone oxidoreductase subunit C: LSG25_09780; NADH-quinone oxidoreductase subunit D: LSG25_09775; NADH-quinone oxidoreductase subunit E: nuoE (LSG25_09770); NADH-quinone oxidoreductase subunit F: nuoF (LSG25_09765); NADH-quinone oxidoreductase subunit G: nuoG (LSG25_09760); NADH-quinone oxidoreductase subunit H: nuoH (LSG25_09755); NADH-quinone oxidoreductase subunit I: nuoI (LSG25_09750); NADH-quinone oxidoreductase subunit J: LSG25_09745; NADH-quinone oxidoreductase subunit K: nuoK (LSG25_09740); NADH-quinone oxidoreductase subunit L: nuoL (LSG25_09735); NADH-quinone oxidoreductase subunit M: LSG25_09730; NADH-quinone oxidoreductase subunit N: nuoN (LSG25_09725).
  D-Ribose 5-phosphate <=> 5-Phospho-alpha-D-ribose 1-diphosphate. ATP + D-Ribose 5-phosphate <=> AMP + 5-Phospho-alpha-D-ribose 1-diphosphate (R01049, EC 2.7.6.1). Catalysed by ribose-phosphate pyrophosphokinase: LSG25_19395.
  Thiosulfate <=> Sulfate. Thiosulfate + 5 H2O + 8 Ferricytochrome c <=> 2 Sulfate + 8 Ferrocytochrome c + 10 H+ (R10151). Catalysed by L-cysteine S-thiosulfotransferase: soxA (LSG25_11100); L-cysteine S-thiosulfotransferase: soxX (LSG25_11095); S-sulfosulfanyl-L-cysteine sulfohydrolase: soxB (LSG25_11085); sulfane dehydrogenase subunit SoxC: soxC (LSG25_11120); sulfur-oxidizing protein SoxY: soxY (LSG25_11110); sulfur-oxidizing protein SoxZ: soxZ (LSG25_11105); S-disulfanyl-L-cysteine oxidoreductase SoxD: LSG25_11115.
  Anthranilate <=> Catechol. Anthranilate + Oxygen + NADH + H+ <=> Catechol + Ammonia + CO2 + NAD+ (R00823, EC 1.14.12.1). Catalysed by anthranilate 1,2-dioxygenase large subunit: LSG25_10225, LSG25_11510; anthranilate 1,2-dioxygenase small subunit: LSG25_10230.
  Anthranilate <=> Catechol. Anthranilate + Oxygen + NADPH + H+ <=> Catechol + Ammonia + CO2 + NADP+ (R00825, EC 1.14.12.1). Catalysed by anthranilate 1,2-dioxygenase large subunit: LSG25_10225, LSG25_11510; anthranilate 1,2-dioxygenase small subunit: LSG25_10230.
  Salicylate <=> 2,5-Dihydroxybenzoate. Salicylate + NADH + Oxygen + H+ <=> 2,5-Dihydroxybenzoate + NAD+ + H2O (R07709, EC 1.14.13.172). Catalysed by naphthalene 1,2-dioxygenase ferredoxin component: LSG25_10220, LSG25_18555; salicylate 5-hydroxylase large subunit: LSG25_18565; salicylate 5-hydroxylase small subunit: LSG25_18560.
  Salicylate <=> 2,5-Dihydroxybenzoate. Salicylate + NADPH + Oxygen + H+ <=> 2,5-Dihydroxybenzoate + NADP+ + H2O (R07710, EC 1.14.13.172). Catalysed by naphthalene 1,2-dioxygenase ferredoxin component: LSG25_10220, LSG25_18555; salicylate 5-hydroxylase large subunit: LSG25_18565; salicylate 5-hydroxylase small subunit: LSG25_18560.
  Hydrogen sulfide <=> Sulfur. Hydrogen sulfide + 2 Ferricytochrome c <=> Sulfur + 2 Ferrocytochrome c + 2 H+ (R09499, EC 1.8.2.3). Catalysed by sulfide dehydrogenase [flavocytochrome c] flavoprotein chain: LSG25_11125.
  2-Oxoadipate <=> Glutaryl-CoA. 2-Oxoadipate + CoA + NAD+ <=> Glutaryl-CoA + CO2 + NADH + H+ (R01933, EC 1.2.1.-). Catalysed by dihydrolipoyl dehydrogenase: lpdA, LSG25_03115; 2-oxoglutarate dehydrogenase E2 component (dihydrolipoamide succinyltransferase): odhB.
  Malonyl-[acyl-carrier protein] + Hexadecanoyl-[acp] <=> 3-Oxostearoyl-[acp]. Hexadecanoyl-[acp] + Malonyl-[acyl-carrier protein] <=> 3-Oxostearoyl-[acp] + Acyl-carrier protein + CO2 (R07762, EC 2.3.1.179). Catalysed by 3-oxoacyl-[acyl-carrier-protein] synthase II: fabF.
  3-Oxostearoyl-[acp] <=> (3R)-3-Hydroxyoctadecanoyl-[acyl-carrier protein]. 3-Oxostearoyl-[acp] + NADPH + H+ <=> (3R)-3-Hydroxyoctadecanoyl-[acyl-carrier protein] + NADP+ (R07763, EC 1.1.1.100). Catalysed by 3-oxoacyl-[acyl-carrier protein] reductase: LSG25_03455, LSG25_04830, LSG25_05985, fabG, LSG25_10695, LSG25_17720.
  (3R)-3-Hydroxyoctadecanoyl-[acyl-carrier protein] <=> (2E)-Octadecenoyl-[acp]. (3R)-3-Hydroxyoctadecanoyl-[acyl-carrier protein] <=> (2E)-Octadecenoyl-[acp] + H2O (R07764, EC 2.3.1.-, 4.2.1.-). Catalysed by 3-hydroxyacyl-[acyl-carrier-protein] dehydratase: fabZ.
  (2E)-Octadecenoyl-[acp] <=> Octadecanoyl-[acyl-carrier protein]. (2E)-Octadecenoyl-[acp] + NADH + H+ <=> Octadecanoyl-[acyl-carrier protein] + NAD+ (R07765, EC 1.3.1.9). Catalysed by enoyl-[acyl-carrier protein] reductase I: fabI.
  Retinol <=> Retinal. Retinol + NAD+ <=> Retinal + NADH + H+ (R02124, EC 1.1.1.1). Catalysed by S-(hydroxymethyl)glutathione dehydrogenase / alcohol dehydrogenase: LSG25_14605.
  CoA <=> Acyl-carrier protein. CoA + Apo-[acyl-carrier protein] <=> Adenosine 3',5'-bisphosphate + Acyl-carrier protein (R01625, EC 2.7.8.7, 2.7.8.-). Catalysed by holo-[acyl-carrier protein] synthase: acpS (LSG25_04405); 4'-phosphopantetheinyl transferase: LSG25_06890.
  Acetyl-CoA <=> Malonyl-CoA. Malonyl-CoA <=> Acetyl-CoA + CO2 (R00233, EC 4.1.1.9). Catalysed by malonyl-CoA decarboxylase: LSG25_07055.
  Acetoacetyl-CoA <=> Acetoacetate. Succinyl-CoA + Acetoacetate <=> Succinate + Acetoacetyl-CoA (R00410, EC 2.8.3.5). Catalysed by 3-oxoacid CoA-transferase subunit A: LSG25_06325; 3-oxoacid CoA-transferase subunit B: LSG25_06320.
  Acetoacetyl-CoA <=> (S)-3-Hydroxybutanoyl-CoA. (S)-3-Hydroxybutanoyl-CoA + NADP+ <=> Acetoacetyl-CoA + NADPH + H+ (R01976, EC 1.1.1.157). Catalysed by 3-hydroxybutyryl-CoA dehydrogenase: LSG25_14305, LSG25_18210.
  (R)-3-Hydroxybutanoyl-CoA <=> Poly-beta-hydroxybutyrate. n (R)-3-Hydroxybutanoyl-CoA <=> Poly-beta-hydroxybutyrate + n CoA (R04254, EC 2.3.1.304). Catalysed by poly[(R)-3-hydroxyalkanoate] polymerase subunit PhaC: phaC (LSG25_08935).
  Poly-beta-hydroxybutyrate <=> (R)-3-((R)-3-Hydroxybutanoyloxy)butanoate. Poly-beta-hydroxybutyrate + H2O <=> Poly[(R)-3-hydroxybutanoate]x + (R)-3-((R)-3-Hydroxybutanoyloxy)butanoate (R05118, EC 3.1.1.75). Catalysed by poly(3-hydroxybutyrate) depolymerase: phaZ (LSG25_06630).
  3-Oxopropanoate <=> beta-Alanine. L-Alanine + 3-Oxopropanoate <=> Pyruvate + beta-Alanine (R00907, EC 2.6.1.18). Catalysed by beta-alanine--pyruvate transaminase: LSG25_19235.
  3-Oxopropanoate <=> beta-Alanine. beta-Alanine + 2-Oxoglutarate <=> 3-Oxopropanoate + L-Glutamate (R00908, EC 2.6.1.19). Catalysed by 4-aminobutyrate aminotransferase / (S)-3-amino-2-methylpropionate transaminase / 5-aminovalerate transaminase: gabT.
  Propanoyl-CoA <=> Propanoyl phosphate. Propanoyl-CoA + Orthophosphate <=> Propanoyl phosphate + CoA (R00921, EC 2.3.1.8). Catalysed by phosphate acetyltransferase: pta.
  Methylmalonate <=> (R)-Methylmalonyl-CoA. Methylmalonate + CoA + ATP <=> (R)-Methylmalonyl-CoA + AMP + Diphosphate (R03383, EC 6.2.1.-). Catalysed by malonyl-CoA/methylmalonyl-CoA synthetase: LSG25_07050.
  Propanoyl-CoA <=> 2-Methylacetoacetyl-CoA. Propanoyl-CoA + Acetyl-CoA <=> CoA + 2-Methylacetoacetyl-CoA (R00927, EC 2.3.1.16). Catalysed by acetyl-CoA acyltransferase: LSG25_17335.
  Propanoyl-CoA <=> Enzyme N6-(S-propyldihydrolipoyl)lysine. Propanoyl-CoA + Enzyme N6-(dihydrolipoyl)lysine <=> CoA + Enzyme N6-(S-propyldihydrolipoyl)lysine (R10998, EC 2.3.1.168). Catalysed by 2-oxoisovalerate dehydrogenase E2 component (dihydrolipoyl transacylase): LSG25_01405.
  2-Chloro-3-oxoadipate <=> 2,5-Dichloro-4-oxohex-2-enedioate. 2,5-Dichloro-4-oxohex-2-enedioate + 2 NADH + 2 H+ <=> 2-Chloro-3-oxoadipate + Hydrochloric acid + 2 NAD+ (R06848, EC 1.3.1.32). Catalysed by maleylacetate reductase: LSG25_17885.
  2,5-Dichloro-4-oxohex-2-enedioate <=> 2,5-Dichloro-carboxymethylenebut-2-en-4-olide. 2,5-Dichloro-carboxymethylenebut-2-en-4-olide + H2O <=> 2,5-Dichloro-4-oxohex-2-enedioate (R06835, EC 3.1.1.45). Catalysed by carboxymethylenebutenolidase: LSG25_02805, LSG25_08745.
  L-Glutamate <=> L-Glutamine. L-Glutamine + H2O <=> L-Glutamate + Ammonia (R00256, EC 6.3.5.5). Catalysed by carbamoyl-phosphate synthase large subunit: carB; carbamoyl-phosphate synthase small subunit: carA.
  L-Glutamate <=> D-Glutamate (R00260, EC 5.1.1.3). Catalysed by glutamate racemase: LSG25_13620.
  2-Oxoglutarate <=> L-Glutamate. 2 L-Glutamate + NADP+ <=> L-Glutamine + 2-Oxoglutarate + NADPH + H+ (R00114, EC 1.4.1.13). Catalysed by glutamate synthase (NADPH) large chain: LSG25_14615; glutamate synthase (NADPH) small chain: LSG25_14620.
  L-Glutamate <=> (S)-1-Pyrroline-5-carboxylate. (S)-1-Pyrroline-5-carboxylate + NAD+ + 2 H2O <=> L-Glutamate + NADH + H+ (R00707, EC 1.2.1.88). Catalysed by RHH-type transcriptional regulator, proline utilization regulon repressor / proline dehydrogenase / delta 1-pyrroline-5-carboxylate dehydrogenase: putA.
  2-Oxoglutarate <=> L-Glutamate. L-Glutamate + NAD+ + H2O <=> 2-Oxoglutarate + Ammonia + NADH + H+ (R00243, EC 1.4.1.3). Catalysed by glutamate dehydrogenase (NAD(P)+): LSG25_12625.
  Glyoxylate <=> 2-Hydroxy-3-oxopropanoate. 2 Glyoxylate <=> 2-Hydroxy-3-oxopropanoate + CO2 (R00013, EC 4.1.1.47). Catalysed by tartronate-semialdehyde synthase: gcl (LSG25_15510).
  Glyoxylate <=> Glycolate. Glycolate + NADP+ <=> Glyoxylate + NADPH + H+ (R00465, EC 1.1.1.79). Catalysed by glyoxylate/hydroxypyruvate reductase: LSG25_00095.
  L-erythro-4-Hydroxyglutamate <=> L-1-Pyrroline-3-hydroxy-5-carboxylate. L-1-Pyrroline-3-hydroxy-5-carboxylate + NAD+ + 2 H2O <=> L-erythro-4-Hydroxyglutamate + NADH + H+ (R04444, EC 1.2.1.88). Catalysed by RHH-type transcriptional regulator, proline utilization regulon repressor / proline dehydrogenase / delta 1-pyrroline-5-carboxylate dehydrogenase: putA.
  L-erythro-4-Hydroxyglutamate <=> L-1-Pyrroline-3-hydroxy-5-carboxylate. L-1-Pyrroline-3-hydroxy-5-carboxylate + NADP+ + 2 H2O <=> L-erythro-4-Hydroxyglutamate + NADPH + H+ (R04445, EC 1.2.1.88). Catalysed by RHH-type transcriptional regulator, proline utilization regulon repressor / proline dehydrogenase / delta 1-pyrroline-5-carboxylate dehydrogenase: putA.
  L-erythro-4-Hydroxyglutamate <=> L-4-Hydroxyglutamate semialdehyde. L-erythro-4-Hydroxyglutamate + NADH + H+ <=> L-4-Hydroxyglutamate semialdehyde + NAD+ + H2O (R05051, EC 1.2.1.88). Catalysed by RHH-type transcriptional regulator, proline utilization regulon repressor / proline dehydrogenase / delta 1-pyrroline-5-carboxylate dehydrogenase: putA.
  (4R)-4-Hydroxy-2-oxoglutarate <=> L-erythro-4-Hydroxyglutamate. D-Aspartate + (4R)-4-Hydroxy-2-oxoglutarate <=> Oxaloacetate + L-erythro-4-Hydroxyglutamate (R05053, EC 2.6.1.21). Catalysed by D-alanine transaminase: LSG25_14135.
  Glyoxylate <=> Glycolate. Glycolate + Acceptor <=> Glyoxylate + Reduced acceptor (R00476, EC 1.1.99.14). Catalysed by glycolate dehydrogenase FAD-linked subunit: LSG25_00205; glycolate dehydrogenase FAD-binding subunit: glcE; glycolate dehydrogenase iron-sulfur subunit: glcF.
  L-Serine + Glyoxylate <=> Glycine + Hydroxypyruvate. L-Serine + Pyruvate <=> Hydroxypyruvate + L-Alanine (R00585, EC 2.6.1.51). Catalysed by alanine-glyoxylate transaminase / serine-glyoxylate transaminase / serine-pyruvate transaminase: LSG25_05880.
  Hydroxypyruvate <=> 2-Hydroxy-3-oxopropanoate (R01394, EC 5.3.1.22). Catalysed by hydroxypyruvate isomerase: hyi (LSG25_15515).
  Glycine <=> L-2-Amino-3-oxobutanoic acid. Acetyl-CoA + Glycine <=> CoA + L-2-Amino-3-oxobutanoic acid (R00371, EC 2.3.1.29). Catalysed by glycine C-acetyltransferase: LSG25_12660.
  L-Threonine <=> L-2-Amino-3-oxobutanoic acid. L-Threonine + NAD+ <=> L-2-Amino-3-oxobutanoic acid + NADH + H+ (R01465, EC 1.1.1.103). Catalysed by threonine 3-dehydrogenase: tdh (LSG25_12655).
  D-Threonine <=> Glycine. D-Threonine <=> Glycine + Acetaldehyde (R08195, EC 4.1.2.42). Catalysed by D-threonine aldolase: LSG25_15325.
  L-Aspartate <=> D-Aspartate (R00491, EC 5.1.1.13). Catalysed by aspartate racemase: LSG25_20070.
  Pyruvate <=> (S)-Lactate. (S)-Lactate + 2 Ferricytochrome c <=> Pyruvate + 2 Ferrocytochrome c + 2 H+ (R00196, EC 1.1.2.3). Catalysed by L-lactate dehydrogenase (cytochrome): LSG25_02325, LSG25_09455, LSG25_13725, LSG25_13820, LSG25_13965.
  Acetate <=> Acetyl-CoA. ATP + Acetate + CoA <=> ADP + Acetyl-CoA + Orthophosphate (R00229, EC 6.2.1.13). Catalysed by acetate---CoA ligase (ADP-forming): LSG25_04870, LSG25_09435.
  Acetate <=> Acetyl adenylate. ATP + Acetate <=> Diphosphate + Acetyl adenylate (R00316, EC 6.2.1.1). Catalysed by acetyl-CoA synthetase: LSG25_04915, LSG25_06235, acs.
  Acetyl adenylate <=> Acetyl-CoA. Acetyl adenylate + CoA <=> AMP + Acetyl-CoA (R00236, EC 6.2.1.1). Catalysed by acetyl-CoA synthetase: LSG25_04915, LSG25_06235, acs.
  Acetaldehyde <=> Acetate. Acetaldehyde + NAD+ + H2O <=> Acetate + NADH + H+ (R00710, EC 1.2.1.3). Catalysed by aldehyde dehydrogenase (NAD+): LSG25_10700.
  Acetaldehyde <=> Acetate. Acetaldehyde + NADP+ + H2O <=> Acetate + NADPH + H+ (R00711, EC 1.2.1.-). Catalysed by aldehyde dehydrogenase: LSG25_14930.
  Methylphosphonate <=> alpha-D-Ribose 1-methylphosphonate 5-triphosphate. ATP + Methylphosphonate <=> alpha-D-Ribose 1-methylphosphonate 5-triphosphate + Adenine (R10185, EC 2.7.8.37). Catalysed by alpha-D-ribose 1-methylphosphonate 5-triphosphate synthase subunit PhnL: phnL (LSG25_03670); alpha-D-ribose 1-methylphosphonate 5-triphosphate synthase subunit PhnI: LSG25_03685; alpha-D-ribose 1-methylphosphonate 5-triphosphate synthase subunit PhnH: phnH (LSG25_03690); alpha-D-ribose 1-methylphosphonate 5-triphosphate synthase subunit PhnG: phnG (LSG25_03695).
  alpha-D-Ribose 1-methylphosphonate 5-triphosphate <=> alpha-D-Ribose 1-methylphosphonate 5-phosphate. alpha-D-Ribose 1-methylphosphonate 5-triphosphate + H2O <=> alpha-D-Ribose 1-methylphosphonate 5-phosphate + Diphosphate (R10186, EC 3.6.1.63). Catalysed by alpha-D-ribose 1-methylphosphonate 5-triphosphate diphosphatase: LSG25_03665.
  alpha-D-Ribose 1-methylphosphonate 5-phosphate <=> alpha-D-Ribose 1,2-cyclic phosphate 5-phosphate. alpha-D-Ribose 1-methylphosphonate 5-phosphate + S-Adenosyl-L-methionine + Reduced acceptor <=> alpha-D-Ribose 1,2-cyclic phosphate 5-phosphate + Methane + L-Methionine + 5'-Deoxyadenosine + Acceptor (R10204, EC 4.7.1.1). Catalysed by alpha-D-ribose 1-methylphosphonate 5-phosphate C-P lyase: LSG25_03680.
  alpha-D-Ribose 1,2-cyclic phosphate 5-phosphate <=> D-Ribose 1,5-bisphosphate. alpha-D-Ribose 1,2-cyclic phosphate 5-phosphate + H2O <=> D-Ribose 1,5-bisphosphate (R10205, EC 3.1.4.55). Catalysed by phosphoribosyl 1,2-cyclic phosphate phosphodiesterase: phnP (LSG25_03655).
  D-Ribose 1,5-bisphosphate <=> 5-Phospho-alpha-D-ribose 1-diphosphate. D-Ribose 1,5-bisphosphate + ATP <=> 5-Phospho-alpha-D-ribose 1-diphosphate + ADP (R06836, EC 2.7.4.23). Catalysed by ribose 1,5-bisphosphokinase: phnN (LSG25_03660).
  (S)-Lactate <=> Lactoyl-CoA. Lactoyl-CoA + Propanoate <=> (S)-Lactate + Propanoyl-CoA (R01449, EC 2.8.3.1). Catalysed by propionate CoA-transferase: LSG25_06700.
  Pyruvate <=> (R)-Lactate. (R)-Lactate + 2 Ferricytochrome c <=> Pyruvate + 2 Ferrocytochrome c + 2 H+ (R00197, EC 1.1.2.4). Catalysed by D-lactate dehydrogenase (cytochrome): LSG25_00200.
  Acetyl phosphate <=> Acetate. Acetyl phosphate + H2O <=> Acetate + Orthophosphate (R00317, EC 3.6.1.7). Catalysed by acylphosphatase: LSG25_02775.
  Pyruvate <=> Acetyl-CoA. Pyruvate + CoA + NAD+ <=> Acetyl-CoA + CO2 + NADH + H+ (R00209, EC 1.2.1.104). Catalysed by pyruvate dehydrogenase E1 component: aceE (LSG25_03085), mdeB (LSG25_10110); dihydrolipoyl dehydrogenase: lpdA, LSG25_03115; pyruvate dehydrogenase E2 component (dihydrolipoyllysine-residue acetyltransferase): aceF (LSG25_03080).
  Pyruvate <=> L-Cysteine. L-Cysteine + H2O <=> Hydrogen sulfide + Pyruvate + Ammonia (R00782, EC 4.4.1.1, 4.4.1.13). Catalysed by cystathionine gamma-lyase: LSG25_07065; cysteine-S-conjugate beta-lyase: metC.
  L-Cystine <=> Thiocysteine. L-Cystine + H2O <=> Pyruvate + Ammonia + Thiocysteine (R02408, EC 4.4.1.1, 4.4.1.13). Catalysed by cystathionine gamma-lyase: LSG25_07065; cysteine-S-conjugate beta-lyase: metC.
  L-Cysteate <=> Pyruvate. L-Cysteate + H2O <=> Pyruvate + HSO3- + Ammonia (R07634, EC 4.4.1.25). Catalysed by L-cysteate sulfo-lyase: LSG25_20075.
  Pyruvate <=> D-Alanine. D-Alanine + 2-Oxoglutarate <=> Pyruvate + D-Glutamate (R01148, EC 2.6.1.21). Catalysed by D-alanine transaminase: LSG25_14135.
  D-Alanine <=> D-Alanyl-D-alanine. ATP + 2 D-Alanine <=> ADP + Orthophosphate + D-Alanyl-D-alanine (R01150, EC 6.3.2.4). Catalysed by D-alanine-D-alanine ligase: LSG25_08100.
  D-Alanine <=> O-D-Alanyl-poly(ribitol phosphate). ATP + D-Alanine + Poly(ribitol phosphate) <=> AMP + Diphosphate + O-D-Alanyl-poly(ribitol phosphate) (R02718, EC 6.1.1.13). Catalysed by D-alanine--poly(phosphoribitol) ligase subunit 1: LSG25_04020; D-alanine--poly(phosphoribitol) ligase subunit 2: LSG25_04005.
  Pyruvate <=> D-Alanine. D-Amino acid + Pyruvate <=> 2-Oxo acid + D-Alanine (R01344, EC 2.6.1.21). Catalysed by D-alanine transaminase: LSG25_14135.
  Pyruvate <=> Mercaptopyruvate. Mercaptopyruvate + Thioredoxin <=> Hydrogen sulfide + Pyruvate + Thioredoxin disulfide (R03105, EC 2.8.1.2). Catalysed by thiosulfate/3-mercaptopyruvate sulfurtransferase: LSG25_08605, LSG25_10265.
  L-Cysteine <=> D-Cysteine (R00903, EC 5.1.1.10). Catalysed by amino-acid racemase: LSG25_05800.
  L-Cysteine + [Enzyme]-cysteine <=> [Enzyme]-S-sulfanylcysteine. [Enzyme]-cysteine + L-Cysteine <=> [Enzyme]-S-sulfanylcysteine + L-Alanine (R07460, EC 2.8.1.7). Catalysed by cysteine desulfurase: LSG25_01130.
  Sulfoacetaldehyde <=> Acetyl phosphate. Sulfoacetaldehyde + Orthophosphate <=> Acetyl phosphate + Sulfite (R05651, EC 2.3.3.15). Catalysed by sulfoacetaldehyde acetyltransferase: xsc (LSG25_08795).
  Taurine <=> Sulfoacetaldehyde. Taurine + H2O + 2 Ferricytochrome c <=> Sulfoacetaldehyde + Ammonia + 2 Ferrocytochrome c + 2 H+ (R01685, EC 1.4.2.-). Catalysed by taurine dehydrogenase small subunit: LSG25_08790; taurine dehydrogenase large subunit: LSG25_08785.
  Phosphoenolpyruvate <=> Pyruvate. Nucleoside triphosphate + Pyruvate <=> NDP + Phosphoenolpyruvate (R02320, EC 2.7.1.40). Catalysed by pyruvate kinase: pyk.
  Oxaloacetate <=> L-Aspartate. L-Aspartate + H2O + Oxygen <=> Oxaloacetate + Ammonia + Hydrogen peroxide (R00357, EC 1.4.3.16). Catalysed by L-aspartate oxidase: nadB.
  Glyoxylate <=> Glycolate. Glycolate + NAD+ <=> Glyoxylate + NADH + H+ (R00717, EC 1.1.1.29). Catalysed by glycerate dehydrogenase: LSG25_02225.
  2-Oxoglutarate <=> Succinyl-CoA. 2-Oxoglutarate + CoA + NAD+ <=> Succinyl-CoA + CO2 + NADH + H+ (R08549, EC 1.2.1.105). Catalysed by 2-oxoglutarate dehydrogenase E1 component: LSG25_09055; dihydrolipoyl dehydrogenase: lpdA, LSG25_03115; 2-oxoglutarate dehydrogenase E2 component (dihydrolipoamide succinyltransferase): odhB.
  L-Glutamine <=> D-Glutamine (R00579, EC 5.1.1.10). Catalysed by amino-acid racemase: LSG25_05800.
  (3S)-Citramalyl-CoA <=> Itaconyl-CoA. (3S)-Citramalyl-CoA <=> Itaconyl-CoA + H2O (R02491, EC 4.2.1.56). Catalysed by itaconyl-CoA hydratase: LSG25_20015; itaconyl-CoA hydratase / mesaconyl-C4 CoA hydratase: LSG25_07870.
  (3S)-Citramalyl-CoA <=> (S)-2-Methylmalate. Succinyl-CoA + (S)-2-Methylmalate <=> Succinate + (3S)-Citramalyl-CoA (R03154, EC 2.8.3.22). Catalysed by itaconate CoA-transferase: LSG25_07865.
  Succinate semialdehyde <=> 2,4-Dihydroxyhept-2-enedioate. Succinate semialdehyde + Pyruvate <=> 2,4-Dihydroxyhept-2-enedioate (R01647, EC 4.1.2.52). Catalysed by 4-hydroxy-2-oxoheptanedioate aldolase: LSG25_06910, hpaI (LSG25_13375), hpaI (LSG25_15115).
  4-Hydroxybutanoic acid <=> Succinate semialdehyde. 4-Hydroxybutanoic acid + NAD+ <=> Succinate semialdehyde + NADH + H+ (R01644, EC 1.1.1.61). Catalysed by 4-hydroxybutyrate dehydrogenase: LSG25_09570.
  2-Methylpropanoyl-CoA <=> 2-Methylprop-2-enoyl-CoA. 2-Methylpropanoyl-CoA + Acceptor <=> 2-Methylprop-2-enoyl-CoA + Reduced acceptor (R02661, EC 1.3.8.5, 1.3.8.7). Catalysed by acyl-CoA dehydrogenase: LSG25_00355, LSG25_02080, LSG25_07075, LSG25_11660, LSG25_12030; short-chain 2-methylacyl-CoA dehydrogenase: LSG25_06695.
  2-Methylprop-2-enoyl-CoA <=> (S)-3-Hydroxyisobutyryl-CoA. 2-Methylprop-2-enoyl-CoA + H2O <=> (S)-3-Hydroxyisobutyryl-CoA (R04224, EC 4.2.1.17). Catalysed by enoyl-CoA hydratase: LSG25_18095.
  (S)-3-Hydroxyisobutyrate <=> (S)-Methylmalonate semialdehyde. (S)-3-Hydroxyisobutyrate + NAD+ <=> (S)-Methylmalonate semialdehyde + NADH + H+ (R05066, EC 1.1.1.31). Catalysed by 3-hydroxyisobutyrate dehydrogenase: mmsB (LSG25_02895), LSG25_20365.
  (S)-Methylmalonate semialdehyde <=> Propanoyl-CoA. (S)-Methylmalonate semialdehyde + CoA + NAD+ <=> Propanoyl-CoA + CO2 + NADH + H+ (R00935, EC 1.2.1.27). Catalysed by malonate-semialdehyde dehydrogenase (acetylating) / methylmalonate-semialdehyde dehydrogenase: LSG25_06405, LSG25_07675.
  (S)-Methylmalonate semialdehyde <=> Methylmalonate. (S)-Methylmalonate semialdehyde + NAD+ + H2O <=> Methylmalonate + NADH + H+ (R03869, EC 1.2.1.3). Catalysed by aldehyde dehydrogenase (NAD+): LSG25_10700.
  (S)-Methylmalonate semialdehyde <=> L-3-Aminoisobutanoate. L-Alanine + (S)-Methylmalonate semialdehyde <=> Pyruvate + L-3-Aminoisobutanoate (R04187, EC 2.6.1.18). Catalysed by beta-alanine--pyruvate transaminase: LSG25_19235.
  (S)-Methylmalonate semialdehyde <=> L-3-Aminoisobutanoate. L-3-Aminoisobutanoate + 2-Oxoglutarate <=> (S)-Methylmalonate semialdehyde + L-Glutamate (R04188, EC 2.6.1.22). Catalysed by 4-aminobutyrate aminotransferase / (S)-3-amino-2-methylpropionate transaminase / 5-aminovalerate transaminase: gabT.
  2-Methylpropanoyl-CoA <=> [Dihydrolipoyllysine-residue (2-methylpropanoyl)transferase] S-(2-methylpropanoyl)dihydrolipoyllysine. 2-Methylpropanoyl-CoA + Enzyme N6-(dihydrolipoyl)lysine <=> CoA + [Dihydrolipoyllysine-residue (2-methylpropanoyl)transferase] S-(2-methylpropanoyl)dihydrolipoyllysine (R02662, EC 2.3.1.168). Catalysed by 2-oxoisovalerate dehydrogenase E2 component (dihydrolipoyl transacylase): LSG25_01405.
  D-Phenylalanine <=> Phenylpyruvate. D-Phenylalanine + H2O + Quinone <=> Phenylpyruvate + Ammonia + Hydroquinone (R01374, EC 1.4.5.1). Catalysed by D-amino-acid dehydrogenase: LSG25_04305, LSG25_12100, LSG25_15055.
  Phenylpyruvate <=> 2-Hydroxyphenylacetate. Phenylpyruvate + Oxygen <=> 2-Hydroxyphenylacetate + CO2 (R01372, EC 1.13.11.27). Catalysed by 4-hydroxyphenylpyruvate dioxygenase: hppD.
  2-Benzylmalic acid <=> 3-Benzylmalic acid (R10501, EC 4.2.1.-). Catalysed by 3-benzylmalate isomerase: LSG25_00455.
  D-Phenylalanine <=> Phenylpyruvate. D-Phenylalanine + 2-Oxoglutarate <=> Phenylpyruvate + D-Glutamate (R01582, EC 2.6.1.21). Catalysed by D-alanine transaminase: LSG25_14135.
  Benzene-1,2,4-triol <=> 2-Maleylacetate. Benzene-1,2,4-triol + Oxygen <=> 2-Maleylacetate (R03891, EC 1.13.11.37). Catalysed by hydroxyquinol 1,2-dioxygenase: LSG25_17890.
  Benzene-1,2,4-triol <=> 3-Hydroxy-cis,cis-muconate. Benzene-1,2,4-triol + Oxygen <=> 3-Hydroxy-cis,cis-muconate (R04061, EC 1.13.11.37). Catalysed by hydroxyquinol 1,2-dioxygenase: LSG25_17890.
  2,5-Dihydroxybenzoate <=> Maleylpyruvate. 2,5-Dihydroxybenzoate + Oxygen <=> Maleylpyruvate (R02656, EC 1.13.11.4). Catalysed by gentisate 1,2-dioxygenase: gtdA (LSG25_16390).
  3-Fumarylpyruvate <=> Fumarate + Pyruvate. 3-Fumarylpyruvate + H2O <=> Fumarate + Pyruvate (R01085, EC 3.7.1.20). Catalysed by fumarylpyruvate hydrolase: LSG25_03755, LSG25_16395.
  Itaconate <=> Itaconyl-CoA. ATP + Itaconate + CoA <=> ADP + Orthophosphate + Itaconyl-CoA (R02404, EC 6.2.1.5). Catalysed by succinyl-CoA synthetase alpha subunit: sucD; succinyl-CoA synthetase beta subunit: sucC.
  Itaconate <=> Itaconyl-CoA. Succinyl-CoA + Itaconate <=> Succinate + Itaconyl-CoA (R02407, EC 2.8.3.-). Catalysed by itaconate CoA-transferase: LSG25_07865.
  2-Aminomuconate <=> gamma-Oxalocrotonate. 2-Aminomuconate + H2O <=> gamma-Oxalocrotonate + Ammonia (R03887, EC 3.5.99.5). Catalysed by 2-aminomuconate deaminase: LSG25_00270, LSG25_19440.
  GTP <=> Guanosine 3'-diphosphate 5'-triphosphate. ATP + GTP <=> AMP + Guanosine 3'-diphosphate 5'-triphosphate (R00429, EC 2.7.6.5). Catalysed by GTP pyrophosphokinase: LSG25_06600; GTP diphosphokinase / guanosine-3',5'-bis(diphosphate) 3'-diphosphatase: LSG25_03210.
  Guanosine 3'-diphosphate 5'-triphosphate <=> Guanosine 3',5'-bis(diphosphate). Guanosine 3'-diphosphate 5'-triphosphate + H2O <=> Guanosine 3',5'-bis(diphosphate) + Orthophosphate (R03409, EC 3.6.1.11, 3.6.1.40). Catalysed by exopolyphosphatase / guanosine-5'-triphosphate,3'-diphosphate pyrophosphatase: LSG25_07490.
  Guanosine 3',5'-bis(diphosphate) <=> GDP. Guanosine 3',5'-bis(diphosphate) + H2O <=> GDP + Diphosphate (R00336, EC 3.1.7.2). Catalysed by GTP diphosphokinase / guanosine-3',5'-bis(diphosphate) 3'-diphosphatase: LSG25_03210.
  GDP <=> GTP. GTP + Pyruvate <=> GDP + Phosphoenolpyruvate (R00430, EC 2.7.1.40). Catalysed by pyruvate kinase: pyk.
  Xanthosine 5'-phosphate <=> Xanthosine. Xanthosine 5'-phosphate + H2O <=> Xanthosine + Orthophosphate (R02719, EC 3.1.3.5). Catalysed by 5'/3'-nucleotidase: surE.
  dGTP <=> dGMP. dGTP + H2O <=> dGMP + Diphosphate (R01855, EC 3.6.1.-). Catalysed by XTP/dITP diphosphohydrolase: rdgB (LSG25_02090).
  dGTP <=> Deoxyguanosine. dGTP + H2O <=> Deoxyguanosine + Triphosphate (R01856, EC 3.1.5.1). Catalysed by dGTPase: LSG25_16755.
  Deoxyguanosine <=> dGMP. dGMP + H2O <=> Deoxyguanosine + Orthophosphate (R01968, EC 3.1.3.5). Catalysed by 5'/3'-nucleotidase: surE.
  Dihydrofolate <=> Folate. Dihydrofolate + NAD+ <=> Folate + NADH + H+ (R02235, EC 1.5.1.3). Catalysed by dihydrofolate reductase: LSG25_19245.
  Folate <=> Tetrahydrofolate. Tetrahydrofolate + 2 NAD+ <=> Folate + 2 NADH + 2 H+ (R00937, EC 1.5.1.3). Catalysed by dihydrofolate reductase: LSG25_19245.
  Tetrahydrofolate <=> 10-Formyltetrahydrofolate. 10-Formyltetrahydrofolate + H2O <=> Formate + Tetrahydrofolate (R00944, EC 3.5.1.10). Catalysed by formyltetrahydrofolate deformylase: purU (LSG25_10550), purU (LSG25_10925).
  Folinic acid <=> 5,10-Methenyltetrahydrofolate. ATP + Folinic acid + H+ <=> ADP + Orthophosphate + 5,10-Methenyltetrahydrofolate (R02301, EC 6.3.3.2). Catalysed by 5-formyltetrahydrofolate cyclo-ligase: LSG25_17605.
  Tetrahydrofolate <=> 10-Formyltetrahydrofolate. L-Methionyl-tRNA + 10-Formyltetrahydrofolate <=> Tetrahydrofolate + N-Formylmethionyl-tRNA (R03940, EC 2.1.2.9). Catalysed by methionyl-tRNA formyltransferase: fmt (LSG25_12495).
  Tetrahydrofolate <=> 5,10-Methenyltetrahydrofolate. 5'-Phosphoribosylglycinamide + 5,10-Methenyltetrahydrofolate + H2O <=> 5'-Phosphoribosyl-N-formylglycinamide + Tetrahydrofolate (R04326, EC 2.1.2.2). Catalysed by phosphoribosylglycinamide formyltransferase 1: purN.
  Folate <=> Tetrahydrofolate. Tetrahydrofolate + 2 NADP+ <=> Folate + 2 NADPH + 2 H+ (R00940, EC 1.5.1.3). Catalysed by dihydrofolate reductase: LSG25_19245.
  Dihydrofolate <=> Folate. Dihydrofolate + NADP+ <=> Folate + NADPH + H+ (R02236, EC 1.5.1.3). Catalysed by dihydrofolate reductase: LSG25_19245.
  L-Methionine <=> Methanethiol. O-Acetyl-L-homoserine + Methanethiol <=> L-Methionine + Acetate (R00651, EC 2.5.1.49). Catalysed by O-acetylhomoserine (thiol)-lyase: LSG25_00580, LSG25_19490.
  Thiosulfate <=> Sulfite. Thiosulfate + Cyanide ion <=> Sulfite + Thiocyanate (R01931, EC 2.8.1.1). Catalysed by thiosulfate/3-mercaptopyruvate sulfurtransferase: LSG25_08605, LSG25_10265.
  P1,P4-Bis(5'-adenosyl)tetraphosphate <=> ADP. P1,P4-Bis(5'-adenosyl)tetraphosphate + H2O <=> 2 ADP (R00125, EC 3.6.1.41). Catalysed by bis(5'-nucleosyl)-tetraphosphatase (symmetrical): LSG25_11980.
  AMP <=> Adenine. AMP + H2O <=> Adenine + D-Ribose 5-phosphate (R00182, EC 3.2.2.4). Catalysed by AMP nucleosidase: LSG25_15410.
  AMP <=> Adenosine. ATP + Adenosine <=> ADP + AMP (R00185, EC 2.7.1.20). Catalysed by adenosine kinase: LSG25_11910.
  Adenosine <=> Adenine. Adenosine + Orthophosphate <=> Adenine + alpha-D-Ribose 1-phosphate (R01561, EC 2.4.2.1). Catalysed by purine-nucleoside/S-methyl-5'-thioadenosine phosphorylase / adenosine deaminase: pgeF.
  AMP <=> Adenine. AMP + Diphosphate <=> Adenine + 5-Phospho-alpha-D-ribose 1-diphosphate (R00190, EC 2.4.2.7). Catalysed by adenine phosphoribosyltransferase: LSG25_12285.
  3',5'-Cyclic AMP <=> AMP. 3',5'-Cyclic AMP + H2O <=> AMP (R00191, EC 3.1.4.53). Catalysed by 3',5'-cyclic-AMP phosphodiesterase: LSG25_13215.
  dATP <=> dADP. dATP + Pyruvate <=> dADP + Phosphoenolpyruvate (R01138, EC 2.7.1.40). Catalysed by pyruvate kinase: pyk.
  dADP <=> dAMP. ATP + dAMP <=> ADP + dADP (R01547, EC 2.7.4.3). Catalysed by adenylate kinase: adk.
  dAMP <=> Deoxyadenosine. dAMP + H2O <=> Deoxyadenosine + Orthophosphate (R02088, EC 3.1.3.5). Catalysed by 5'/3'-nucleotidase: surE.
  Sulfite <=> Sulfate. Sulfite + Oxygen + H2O <=> Sulfate + Hydrogen peroxide (R00533, EC 1.8.3.1). Catalysed by sulfite oxidase: LSG25_16275.
  Sulfite <=> Sulfate. Sulfite + Quinone + H2O <=> Sulfate + Hydroquinone (R11487, EC 1.8.5.6). Catalysed by sulfite dehydrogenase (quinone) subunit SoeA: LSG25_07390; sulfite dehydrogenase (quinone) subunit SoeB: LSG25_07385; sulfite dehydrogenase (quinone) subunit SoeC: LSG25_07380.
  Cob(I)yrinate a,c diamide <=> Adenosyl cobyrinate a,c diamide. Cob(I)yrinate a,c diamide + ATP <=> Adenosyl cobyrinate a,c diamide + Triphosphate (R05220, EC 2.5.1.17). Catalysed by cob(I)alamin adenosyltransferase: LSG25_18370.
